SGB_006 (petemeng/metagenomics-best-practices): D-arabinose degradation I
Organism: an organism or community that the file does not name
3 reactions and 6 genes.

reaction | equation | compartment | EC | gene rule | PMID
glycolaldehyde:NAD+ oxidoreductase | H2O + NAD + Glycolaldehyde <=> 2 H+ + NADH + Glycolate | cytosol | 1.2.1.21 | SGB_006__k141_14579_1 or SGB_006__k141_37182_3 or SGB_006__k141_39141_5 or SGB_006__k141_42288_2 | -
L-Fuculose-1-phosphate lactaldehyde-lyase | L-Fuculose1-phosphate <=> Glycerone-phosphate + L-Lactaldehyde | cytosol | 4.1.2.17 | SGB_006__k141_43377_1 or SGB_006__k141_43756_3 | -
(S)-lactaldehyde:NAD+ oxidoreductase | H2O + NAD + L-Lactaldehyde => 2 H+ + NADH + L-Lactate | cytosol | 1.2.1.21 | SGB_006__k141_14579_1 or SGB_006__k141_37182_3 or SGB_006__k141_39141_5 or SGB_006__k141_42288_2 | -

Genes: SGB_006__k141_14579_1, SGB_006__k141_37182_3, SGB_006__k141_39141_5, SGB_006__k141_42288_2, SGB_006__k141_43377_1, SGB_006__k141_43756_3